Taurine and hypotaurine metabolism in Rhodococcus erythropolis CCM2595
Subsystem of KBase model GCF_000454045.1, a genome-scale metabolic model of Rhodococcus erythropolis CCM2595. It holds 3 reactions and 4 genes.
The model file names no subsystems; reactions are grouped by the subsystem or pathway that their identifiers have in BiGG, VMH, KEGG or MetaCyc, so a group may be only a fragment of its pathway.

1. ATP:acetate phosphotransferase (rxn00225_c0), EC 2.7.2.1, 2.7.2.15
   ATP + Acetate ⇌ ADP + Acetylphosphate  (cytosol)
   Genes: O5Y_RS06910

2. acetyl-CoA:phosphate acetyltransferase (rxn00173_c0), EC 2.3.1.8
   Phosphate + Acetyl-CoA ⇌ CoA + Acetylphosphate  (cytosol)
   Genes: O5Y_RS06905

3. Taurine, 2-oxoglutarate:O2 oxidoreductase (sulfite-forming) (rxn03630_c0), EC 1.14.11.17
   O2 + 2-Oxoglutarate + Taurine → CO2 + Succinate + Sulfite + Aminoacetaldehyde  (cytosol)
   Genes: O5Y_RS07595 and O5Y_RS18775

Genes: O5Y_RS06910, O5Y_RS06905, O5Y_RS07595, O5Y_RS18775